A KEGG organism pathway
Organism: Pseudoalteromonas nigrifaciens (Prokaryotes > Bacteria > other Gammaproteobacteria > Pseudoalteromonas)
Derived from the reference map by orthology, which does not show that the pathway is active here.

[Reaction sequence 1]
(1) Acetyl-[acyl-carrier protein] + Malonyl-[acyl-carrier protein] => Acetoacetyl-[acp]. Acetyl-[acyl-carrier protein] + Malonyl-[acyl-carrier protein] <=> Acetoacetyl-[acp] + CO2 + Acyl-carrier protein (R04355, EC 2.3.1.179, 2.3.1.41). Catalysed by 3-oxoacyl-[acyl-carrier-protein] synthase I: fabB (PNIG_a2752), fabB (PNIG_b0558); 3-oxoacyl-[acyl-carrier-protein] synthase II: fabF (PNIG_a2425), fabF (PNIG_b0562).
(2) Acetoacetyl-[acp] => (3R)-3-Hydroxybutanoyl-[acyl-carrier protein]. (3R)-3-Hydroxybutanoyl-[acyl-carrier protein] + NADP+ <=> Acetoacetyl-[acp] + NADPH + H+ (R04533, EC 1.1.1.100). Catalysed by 3-oxoacyl-[acyl-carrier protein] reductase: PNIG_a1054, fabG (PNIG_a1079), fabG (PNIG_a1938), fabG (PNIG_a2427), fabG (PNIG_a2801), fabG (PNIG_b0561).
(3) (3R)-3-Hydroxybutanoyl-[acyl-carrier protein] => But-2-enoyl-[acyl-carrier protein]. (3R)-3-Hydroxybutanoyl-[acyl-carrier protein] <=> But-2-enoyl-[acyl-carrier protein] + H2O (R04428, EC 4.2.1.59). Catalysed by 3-hydroxyacyl-[acyl-carrier protein] dehydratase / trans-2-decenoyl-[acyl-carrier protein] isomerase: fabA (PNIG_a1987); 3-hydroxyacyl-[acyl-carrier-protein] dehydratase: fabZ (PNIG_a2683).
(4) But-2-enoyl-[acyl-carrier protein] => Butyryl-[acp]. Butyryl-[acp] + NAD+ <=> But-2-enoyl-[acyl-carrier protein] + NADH + H+ (R04429, EC 1.3.1.9). Catalysed by enoyl-[acyl-carrier protein] reductase / trans-2-enoyl-CoA reductase (NAD+): fabV (PNIG_a2914).
(5) Butyryl-[acp] + Malonyl-[acyl-carrier protein] => 3-Oxohexanoyl-[acp]. Butyryl-[acp] + Malonyl-[acyl-carrier protein] <=> 3-Oxohexanoyl-[acp] + CO2 + Acyl-carrier protein (R04952, EC 2.3.1.179, 2.3.1.41). Catalysed by 3-oxoacyl-[acyl-carrier-protein] synthase I: fabB; 3-oxoacyl-[acyl-carrier-protein] synthase II: fabF.
(6) 3-Oxohexanoyl-[acp] => (3R)-3-Hydroxyhexanoyl-[acyl-carrier protein]. (3R)-3-Hydroxyhexanoyl-[acyl-carrier protein] + NADP+ <=> 3-Oxohexanoyl-[acp] + NADPH + H+ (R04953, EC 1.1.1.100). Catalysed by 3-oxoacyl-[acyl-carrier protein] reductase: PNIG_a1054, fabG.
(7) (3R)-3-Hydroxyhexanoyl-[acyl-carrier protein] => trans-Hex-2-enoyl-[acp]. (3R)-3-Hydroxyhexanoyl-[acyl-carrier protein] <=> trans-Hex-2-enoyl-[acp] + H2O (R04954, EC 4.2.1.59). Catalysed by 3-hydroxyacyl-[acyl-carrier protein] dehydratase / trans-2-decenoyl-[acyl-carrier protein] isomerase: fabA; 3-hydroxyacyl-[acyl-carrier-protein] dehydratase: fabZ.
(8) trans-Hex-2-enoyl-[acp] => Hexanoyl-[acp]. Hexanoyl-[acp] + NAD+ <=> trans-Hex-2-enoyl-[acp] + NADH + H+ (R04955, EC 1.3.1.9). Catalysed by enoyl-[acyl-carrier protein] reductase / trans-2-enoyl-CoA reductase (NAD+): fabV.
(9) Hexanoyl-[acp] + Malonyl-[acyl-carrier protein] => 3-Oxooctanoyl-[acp]. Hexanoyl-[acp] + Malonyl-[acyl-carrier protein] <=> 3-Oxooctanoyl-[acp] + CO2 + Acyl-carrier protein (R04957, EC 2.3.1.179, 2.3.1.41). Catalysed by 3-oxoacyl-[acyl-carrier-protein] synthase I: fabB; 3-oxoacyl-[acyl-carrier-protein] synthase II: fabF.
(10) 3-Oxooctanoyl-[acp] => (3R)-3-Hydroxyoctanoyl-[acyl-carrier protein]. (3R)-3-Hydroxyoctanoyl-[acyl-carrier protein] + NADP+ <=> 3-Oxooctanoyl-[acp] + NADPH + H+ (R04536, EC 1.1.1.100). Catalysed by 3-oxoacyl-[acyl-carrier protein] reductase: PNIG_a1054, fabG.
(11) (3R)-3-Hydroxyoctanoyl-[acyl-carrier protein] => trans-Oct-2-enoyl-[acp]. (3R)-3-Hydroxyoctanoyl-[acyl-carrier protein] <=> trans-Oct-2-enoyl-[acp] + H2O (R04537, EC 4.2.1.59). Catalysed by 3-hydroxyacyl-[acyl-carrier protein] dehydratase / trans-2-decenoyl-[acyl-carrier protein] isomerase: fabA; 3-hydroxyacyl-[acyl-carrier-protein] dehydratase: fabZ.
(12) trans-Oct-2-enoyl-[acp] => Octanoyl-[acp]. Octanoyl-[acp] + NAD+ <=> trans-Oct-2-enoyl-[acp] + NADH + H+ (R04958, EC 1.3.1.9). Catalysed by enoyl-[acyl-carrier protein] reductase / trans-2-enoyl-CoA reductase (NAD+): fabV.
(13) Octanoyl-[acp] + Malonyl-[acyl-carrier protein] => 3-Oxodecanoyl-[acp]. Octanoyl-[acp] + Malonyl-[acyl-carrier protein] <=> 3-Oxodecanoyl-[acp] + CO2 + Acyl-carrier protein (R04960, EC 2.3.1.179, 2.3.1.41). Catalysed by 3-oxoacyl-[acyl-carrier-protein] synthase I: fabB; 3-oxoacyl-[acyl-carrier-protein] synthase II: fabF.
(14) 3-Oxodecanoyl-[acp] => (3R)-3-Hydroxydecanoyl-[acyl-carrier protein]. (3R)-3-Hydroxydecanoyl-[acyl-carrier protein] + NADP+ <=> 3-Oxodecanoyl-[acp] + NADPH (R04534, EC 1.1.1.100). Catalysed by 3-oxoacyl-[acyl-carrier protein] reductase: PNIG_a1054, fabG.
(15) (3R)-3-Hydroxydecanoyl-[acyl-carrier protein] => trans-Dec-2-enoyl-[acp]. (3R)-3-Hydroxydecanoyl-[acyl-carrier protein] <=> trans-Dec-2-enoyl-[acp] + H2O (R04535, EC 4.2.1.59). Catalysed by 3-hydroxyacyl-[acyl-carrier protein] dehydratase / trans-2-decenoyl-[acyl-carrier protein] isomerase: fabA; 3-hydroxyacyl-[acyl-carrier-protein] dehydratase: fabZ.
(16) trans-Dec-2-enoyl-[acp] => Decanoyl-[acp]. Decanoyl-[acp] + NAD+ <=> trans-Dec-2-enoyl-[acp] + NADH + H+ (R04961, EC 1.3.1.9). Catalysed by enoyl-[acyl-carrier protein] reductase / trans-2-enoyl-CoA reductase (NAD+): fabV.
(17) Decanoyl-[acp] + Malonyl-[acyl-carrier protein] => 3-Oxododecanoyl-[acp]. Decanoyl-[acp] + Malonyl-[acyl-carrier protein] <=> 3-Oxododecanoyl-[acp] + CO2 + Acyl-carrier protein (R04963, EC 2.3.1.179, 2.3.1.41). Catalysed by 3-oxoacyl-[acyl-carrier-protein] synthase I: fabB; 3-oxoacyl-[acyl-carrier-protein] synthase II: fabF.
(18) 3-Oxododecanoyl-[acp] => (3R)-3-Hydroxydodecanoyl-[acyl-carrier protein]. (3R)-3-Hydroxydodecanoyl-[acyl-carrier protein] + NADP+ <=> 3-Oxododecanoyl-[acp] + NADPH + H+ (R04964, EC 1.1.1.100). Catalysed by 3-oxoacyl-[acyl-carrier protein] reductase: PNIG_a1054, fabG.
(19) (3R)-3-Hydroxydodecanoyl-[acyl-carrier protein] => trans-Dodec-2-enoyl-[acp]. (3R)-3-Hydroxydodecanoyl-[acyl-carrier protein] <=> trans-Dodec-2-enoyl-[acp] + H2O (R04965, EC 4.2.1.59). Catalysed by 3-hydroxyacyl-[acyl-carrier protein] dehydratase / trans-2-decenoyl-[acyl-carrier protein] isomerase: fabA; 3-hydroxyacyl-[acyl-carrier-protein] dehydratase: fabZ.
(20) trans-Dodec-2-enoyl-[acp] => Dodecanoyl-[acyl-carrier protein]. Dodecanoyl-[acyl-carrier protein] + NAD+ <=> trans-Dodec-2-enoyl-[acp] + NADH + H+ (R04724, EC 1.3.1.9). Catalysed by enoyl-[acyl-carrier protein] reductase / trans-2-enoyl-CoA reductase (NAD+): fabV.
(21) Dodecanoyl-[acyl-carrier protein] + Malonyl-[acyl-carrier protein] => 3-Oxotetradecanoyl-[acp]. Dodecanoyl-[acyl-carrier protein] + Malonyl-[acyl-carrier protein] <=> 3-Oxotetradecanoyl-[acp] + CO2 + Acyl-carrier protein (R04726, EC 2.3.1.179, 2.3.1.41). Catalysed by 3-oxoacyl-[acyl-carrier-protein] synthase I: fabB; 3-oxoacyl-[acyl-carrier-protein] synthase II: fabF.
(22) 3-Oxotetradecanoyl-[acp] => (3R)-3-Hydroxytetradecanoyl-[acyl-carrier protein]. (3R)-3-Hydroxytetradecanoyl-[acyl-carrier protein] + NADP+ <=> 3-Oxotetradecanoyl-[acp] + NADPH + H+ (R04566, EC 1.1.1.100). Catalysed by 3-oxoacyl-[acyl-carrier protein] reductase: PNIG_a1054, fabG.
(23) (3R)-3-Hydroxytetradecanoyl-[acyl-carrier protein] => trans-Tetradec-2-enoyl-[acp]. (3R)-3-Hydroxytetradecanoyl-[acyl-carrier protein] <=> trans-Tetradec-2-enoyl-[acp] + H2O (R04568, EC 4.2.1.59). Catalysed by 3-hydroxyacyl-[acyl-carrier protein] dehydratase / trans-2-decenoyl-[acyl-carrier protein] isomerase: fabA; 3-hydroxyacyl-[acyl-carrier-protein] dehydratase: fabZ.
(24) trans-Tetradec-2-enoyl-[acp] => Tetradecanoyl-[acp]. Tetradecanoyl-[acp] + NAD+ <=> trans-Tetradec-2-enoyl-[acp] + NADH + H+ (R04966, EC 1.3.1.9). Catalysed by enoyl-[acyl-carrier protein] reductase / trans-2-enoyl-CoA reductase (NAD+): fabV.
(25) Tetradecanoyl-[acp] + Malonyl-[acyl-carrier protein] => 3-Oxohexadecanoyl-[acp]. Tetradecanoyl-[acp] + Malonyl-[acyl-carrier protein] <=> 3-Oxohexadecanoyl-[acp] + CO2 + Acyl-carrier protein (R04968, EC 2.3.1.179, 2.3.1.41). Catalysed by 3-oxoacyl-[acyl-carrier-protein] synthase I: fabB; 3-oxoacyl-[acyl-carrier-protein] synthase II: fabF.
(26) 3-Oxohexadecanoyl-[acp] => (3R)-3-Hydroxypalmitoyl-[acyl-carrier protein]. (3R)-3-Hydroxypalmitoyl-[acyl-carrier protein] + NADP+ <=> 3-Oxohexadecanoyl-[acp] + NADPH + H+ (R04543, EC 1.1.1.100). Catalysed by 3-oxoacyl-[acyl-carrier protein] reductase: PNIG_a1054, fabG.
(27) (3R)-3-Hydroxypalmitoyl-[acyl-carrier protein] => trans-Hexadec-2-enoyl-[acp]. (3R)-3-Hydroxypalmitoyl-[acyl-carrier protein] <=> trans-Hexadec-2-enoyl-[acp] + H2O (R04544, EC 4.2.1.59). Catalysed by 3-hydroxyacyl-[acyl-carrier protein] dehydratase / trans-2-decenoyl-[acyl-carrier protein] isomerase: fabA; 3-hydroxyacyl-[acyl-carrier-protein] dehydratase: fabZ.
(28) trans-Hexadec-2-enoyl-[acp] => Hexadecanoyl-[acp]. Hexadecanoyl-[acp] + NAD+ <=> trans-Hexadec-2-enoyl-[acp] + NADH + H+ (R04969, EC 1.3.1.9). Catalysed by enoyl-[acyl-carrier protein] reductase / trans-2-enoyl-CoA reductase (NAD+): fabV.

[Reaction sequence 2 (genes listed for only part of it)]
(1) Palmitoyl-CoA => trans-Hexadec-2-enoyl-CoA. Palmitoyl-CoA + FAD <=> trans-Hexadec-2-enoyl-CoA + FADH2 (R01279, EC 1.3.99.-). Catalysed by acyl-CoA dehydrogenase: PNIG_a2581, fadE (PNIG_a2616), acd (PNIG_b0518).
(2) trans-Hexadec-2-enoyl-CoA <=> (S)-3-Hydroxyhexadecanoyl-CoA. (S)-3-Hydroxyhexadecanoyl-CoA <=> trans-Hexadec-2-enoyl-CoA + H2O (R04738, EC 4.2.1.17). Catalysed by enoyl-CoA hydratase: PNIG_a1061; 3-hydroxyacyl-CoA dehydrogenase / enoyl-CoA hydratase / 3-hydroxybutyryl-CoA epimerase: fadJ (PNIG_a1168); 3-hydroxyacyl-CoA dehydrogenase / enoyl-CoA hydratase / 3-hydroxybutyryl-CoA epimerase / enoyl-CoA isomerase: fadB (PNIG_a0014).
(3) (S)-3-Hydroxyhexadecanoyl-CoA <=> 3-Oxopalmitoyl-CoA. (S)-3-Hydroxyhexadecanoyl-CoA + NAD+ <=> 3-Oxopalmitoyl-CoA + NADH + H+ (R04737, EC 1.1.1.35). Catalysed by 3-hydroxyacyl-CoA dehydrogenase / enoyl-CoA hydratase / 3-hydroxybutyryl-CoA epimerase: fadJ; 3-hydroxyacyl-CoA dehydrogenase / enoyl-CoA hydratase / 3-hydroxybutyryl-CoA epimerase / enoyl-CoA isomerase: fadB.
(4) 3-Oxopalmitoyl-CoA <=> Tetradecanoyl-CoA + Acetyl-CoA. Tetradecanoyl-CoA + Acetyl-CoA <=> CoA + 3-Oxopalmitoyl-CoA (R03991, EC 2.3.1.16). Catalysed by acetyl-CoA acyltransferase: atoB (PNIG_a1093), atoB (PNIG_a2775), fadA (PNIG_a0013), fadA (PNIG_a1167).
(5) Tetradecanoyl-CoA => trans-Tetradec-2-enoyl-CoA. Tetradecanoyl-CoA + FAD <=> trans-Tetradec-2-enoyl-CoA + FADH2 (R03990, EC 1.3.99.-). Catalysed by acyl-CoA dehydrogenase: PNIG_a2581, fadE, acd.
(6) trans-Tetradec-2-enoyl-CoA <=> (S)-3-Hydroxytetradecanoyl-CoA. (S)-3-Hydroxytetradecanoyl-CoA <=> trans-Tetradec-2-enoyl-CoA + H2O (R04740, EC 4.2.1.17). Catalysed by enoyl-CoA hydratase: PNIG_a1061; 3-hydroxyacyl-CoA dehydrogenase / enoyl-CoA hydratase / 3-hydroxybutyryl-CoA epimerase: fadJ; 3-hydroxyacyl-CoA dehydrogenase / enoyl-CoA hydratase / 3-hydroxybutyryl-CoA epimerase / enoyl-CoA isomerase: fadB.
(7) (S)-3-Hydroxytetradecanoyl-CoA <=> 3-Oxotetradecanoyl-CoA. (S)-3-Hydroxytetradecanoyl-CoA + NAD+ <=> 3-Oxotetradecanoyl-CoA + NADH (R04739, EC 1.1.1.35). Catalysed by 3-hydroxyacyl-CoA dehydrogenase / enoyl-CoA hydratase / 3-hydroxybutyryl-CoA epimerase: fadJ; 3-hydroxyacyl-CoA dehydrogenase / enoyl-CoA hydratase / 3-hydroxybutyryl-CoA epimerase / enoyl-CoA isomerase: fadB.
(8) 3-Oxotetradecanoyl-CoA <=> Lauroyl-CoA + Acetyl-CoA. Lauroyl-CoA + Acetyl-CoA <=> CoA + 3-Oxotetradecanoyl-CoA (R03858, EC 2.3.1.16). Catalysed by acetyl-CoA acyltransferase: atoB, fadA.
(9) Lauroyl-CoA => 2-trans-Dodecenoyl-CoA. Lauroyl-CoA + FAD <=> 2-trans-Dodecenoyl-CoA + FADH2 (R03857, EC 1.3.99.-). Catalysed by acyl-CoA dehydrogenase: PNIG_a2581, fadE, acd.
(10) 2-trans-Dodecenoyl-CoA <=> (S)-3-Hydroxydodecanoyl-CoA. (S)-3-Hydroxydodecanoyl-CoA <=> 2-trans-Dodecenoyl-CoA + H2O (R04170, EC 4.2.1.17). Catalysed by enoyl-CoA hydratase: PNIG_a1061; 3-hydroxyacyl-CoA dehydrogenase / enoyl-CoA hydratase / 3-hydroxybutyryl-CoA epimerase: fadJ; 3-hydroxyacyl-CoA dehydrogenase / enoyl-CoA hydratase / 3-hydroxybutyryl-CoA epimerase / enoyl-CoA isomerase: fadB.
(11) (S)-3-Hydroxydodecanoyl-CoA <=> 3-Oxododecanoyl-CoA. (S)-3-Hydroxydodecanoyl-CoA + NAD+ <=> 3-Oxododecanoyl-CoA + NADH + H+ (R04741, EC 1.1.1.35). Catalysed by 3-hydroxyacyl-CoA dehydrogenase / enoyl-CoA hydratase / 3-hydroxybutyryl-CoA epimerase: fadJ; 3-hydroxyacyl-CoA dehydrogenase / enoyl-CoA hydratase / 3-hydroxybutyryl-CoA epimerase / enoyl-CoA isomerase: fadB.
(12) 3-Oxododecanoyl-CoA <=> Decanoyl-CoA + Acetyl-CoA. Decanoyl-CoA + Acetyl-CoA <=> CoA + 3-Oxododecanoyl-CoA (R04742, EC 2.3.1.16). Catalysed by acetyl-CoA acyltransferase: atoB, fadA.
(13) Decanoyl-CoA => trans-Dec-2-enoyl-CoA. Decanoyl-CoA + FAD <=> trans-Dec-2-enoyl-CoA + FADH2 (R04754, EC 1.3.99.-). Catalysed by acyl-CoA dehydrogenase: PNIG_a2581, fadE, acd.
(14) trans-Dec-2-enoyl-CoA <=> (S)-Hydroxydecanoyl-CoA. (S)-Hydroxydecanoyl-CoA <=> trans-Dec-2-enoyl-CoA + H2O (R04744, EC 4.2.1.17). Catalysed by enoyl-CoA hydratase: PNIG_a1061; 3-hydroxyacyl-CoA dehydrogenase / enoyl-CoA hydratase / 3-hydroxybutyryl-CoA epimerase: fadJ; 3-hydroxyacyl-CoA dehydrogenase / enoyl-CoA hydratase / 3-hydroxybutyryl-CoA epimerase / enoyl-CoA isomerase: fadB.
(15) (S)-Hydroxydecanoyl-CoA <=> 3-Oxodecanoyl-CoA. Reaction R04743. No gene is listed for this step.
(16) 3-Oxodecanoyl-CoA <=> Octanoyl-CoA + Acetyl-CoA. Octanoyl-CoA + Acetyl-CoA <=> CoA + 3-Oxodecanoyl-CoA (R03778, EC 2.3.1.16). Catalysed by acetyl-CoA acyltransferase: atoB, fadA.
(17) Octanoyl-CoA => trans-Oct-2-enoyl-CoA. Octanoyl-CoA + FAD <=> trans-Oct-2-enoyl-CoA + FADH2 (R03777, EC 1.3.99.-). Catalysed by acyl-CoA dehydrogenase: PNIG_a2581, fadE, acd.
(18) trans-Oct-2-enoyl-CoA <=> (S)-3-Hydroxyoctanoyl-CoA. (S)-3-Hydroxyoctanoyl-CoA <=> trans-Oct-2-enoyl-CoA + H2O (R04746, EC 4.2.1.17). Catalysed by enoyl-CoA hydratase: PNIG_a1061; 3-hydroxyacyl-CoA dehydrogenase / enoyl-CoA hydratase / 3-hydroxybutyryl-CoA epimerase: fadJ; 3-hydroxyacyl-CoA dehydrogenase / enoyl-CoA hydratase / 3-hydroxybutyryl-CoA epimerase / enoyl-CoA isomerase: fadB.
(19) (S)-3-Hydroxyoctanoyl-CoA <=> 3-Oxooctanoyl-CoA. (S)-3-Hydroxyoctanoyl-CoA + NAD+ <=> 3-Oxooctanoyl-CoA + NADH + H+ (R04745, EC 1.1.1.35). Catalysed by 3-hydroxyacyl-CoA dehydrogenase / enoyl-CoA hydratase / 3-hydroxybutyryl-CoA epimerase: fadJ; 3-hydroxyacyl-CoA dehydrogenase / enoyl-CoA hydratase / 3-hydroxybutyryl-CoA epimerase / enoyl-CoA isomerase: fadB.
(20) 3-Oxooctanoyl-CoA <=> Hexanoyl-CoA + Acetyl-CoA. Hexanoyl-CoA + Acetyl-CoA <=> CoA + 3-Oxooctanoyl-CoA (R04747, EC 2.3.1.16). Catalysed by acetyl-CoA acyltransferase: atoB, fadA.
(21) Hexanoyl-CoA => trans-Hex-2-enoyl-CoA. Hexanoyl-CoA + FAD <=> trans-Hex-2-enoyl-CoA + FADH2 (R04751, EC 1.3.99.-). Catalysed by acyl-CoA dehydrogenase: PNIG_a2581, fadE, acd.
(22) trans-Hex-2-enoyl-CoA <=> (S)-Hydroxyhexanoyl-CoA. (S)-Hydroxyhexanoyl-CoA <=> trans-Hex-2-enoyl-CoA + H2O (R04749, EC 4.2.1.17). Catalysed by enoyl-CoA hydratase: PNIG_a1061; 3-hydroxyacyl-CoA dehydrogenase / enoyl-CoA hydratase / 3-hydroxybutyryl-CoA epimerase: fadJ; 3-hydroxyacyl-CoA dehydrogenase / enoyl-CoA hydratase / 3-hydroxybutyryl-CoA epimerase / enoyl-CoA isomerase: fadB.
(23) (S)-Hydroxyhexanoyl-CoA <=> 3-Oxohexanoyl-CoA. (S)-Hydroxyhexanoyl-CoA + NAD+ <=> 3-Oxohexanoyl-CoA + NADH + H+ (R04748, EC 1.1.1.35). Catalysed by 3-hydroxyacyl-CoA dehydrogenase / enoyl-CoA hydratase / 3-hydroxybutyryl-CoA epimerase: fadJ; 3-hydroxyacyl-CoA dehydrogenase / enoyl-CoA hydratase / 3-hydroxybutyryl-CoA epimerase / enoyl-CoA isomerase: fadB.
(24) 3-Oxohexanoyl-CoA <=> Butanoyl-CoA + Acetyl-CoA. Acetyl-CoA + Butanoyl-CoA <=> CoA + 3-Oxohexanoyl-CoA (R01177, EC 2.3.1.16, 2.3.1.9). Catalysed by acetyl-CoA C-acetyltransferase: PNIG_a1082, atoB, atoB (PNIG_a1929), atoB (PNIG_a2091); acetyl-CoA acyltransferase: atoB, fadA.
(25) Butanoyl-CoA <=> Crotonoyl-CoA. Butanoyl-CoA + FAD <=> FADH2 + Crotonoyl-CoA (R01175, EC 1.3.99.-). Catalysed by acyl-CoA dehydrogenase: PNIG_a2581, fadE, acd.
(26) Crotonoyl-CoA <=> (S)-3-Hydroxybutanoyl-CoA. (S)-3-Hydroxybutanoyl-CoA <=> Crotonoyl-CoA + H2O (R03026, EC 4.2.1.17). Catalysed by enoyl-CoA hydratase: PNIG_a1061; 3-hydroxyacyl-CoA dehydrogenase / enoyl-CoA hydratase / 3-hydroxybutyryl-CoA epimerase: fadJ; 3-hydroxyacyl-CoA dehydrogenase / enoyl-CoA hydratase / 3-hydroxybutyryl-CoA epimerase / enoyl-CoA isomerase: fadB.
(27) (S)-3-Hydroxybutanoyl-CoA <=> Acetoacetyl-CoA. (S)-3-Hydroxybutanoyl-CoA + NAD+ <=> Acetoacetyl-CoA + NADH + H+ (R01975, EC 1.1.1.35). Catalysed by 3-hydroxyacyl-CoA dehydrogenase / enoyl-CoA hydratase / 3-hydroxybutyryl-CoA epimerase: fadJ; 3-hydroxyacyl-CoA dehydrogenase / enoyl-CoA hydratase / 3-hydroxybutyryl-CoA epimerase / enoyl-CoA isomerase: fadB.
(28) Acetoacetyl-CoA <=> Acetyl-CoA. 2 Acetyl-CoA <=> CoA + Acetoacetyl-CoA (R00238, EC 2.3.1.16, 2.3.1.9). Catalysed by acetyl-CoA C-acetyltransferase: PNIG_a1082, atoB; acetyl-CoA acyltransferase: atoB, fadA.

[Reaction sequence 3 (genes listed for only part of it)]
(1) Acetyl-CoA => Malonyl-CoA. ATP + Acetyl-CoA + HCO3- <=> ADP + Orthophosphate + Malonyl-CoA (R00742, EC 6.4.1.2). Catalysed by acetyl-CoA carboxylase, biotin carboxylase subunit: accC (PNIG_a0304); acetyl-CoA carboxylase carboxyl transferase subunit alpha: accA (PNIG_a2670); acetyl-CoA carboxylase carboxyl transferase subunit beta: accD (PNIG_a2744); acetyl-CoA carboxylase biotin carboxyl carrier protein: accB (PNIG_a0302).
(2) Malonyl-CoA => Malonyl-[acyl-carrier protein]. Malonyl-CoA + Acyl-carrier protein <=> CoA + Malonyl-[acyl-carrier protein] (R01626, EC 2.3.1.39). Catalysed by [acyl-carrier-protein] S-malonyltransferase: fabD (PNIG_a2428).
(3) From the substrate of step 1: Acetyl-CoA => Acetyl-[acyl-carrier protein]. Reaction R01624. No gene is listed for this step.
(4) Acetyl-[acyl-carrier protein] + Malonyl-[acyl-carrier protein] => Acetoacetyl-[acp]. Reaction R04355 (fabB, fabF), as in step 1 of reaction sequence 1.
  Alternative to steps 3-4: Acetyl-CoA + Malonyl-[acyl-carrier protein] => Acetoacetyl-[acp]. Acetyl-CoA + Malonyl-[acyl-carrier protein] <=> Acetoacetyl-[acp] + CoA + CO2 (R10707, EC 2.3.1.180). Catalysed by 3-oxoacyl-[acyl-carrier-protein] synthase III: fabH (PNIG_b0429); acetoacetyl-[acyl-carrier protein] synthase: PNIG_a1843.

[Further reactions]
  Hexadecanoic acid => Palmitoyl-CoA. ATP + Hexadecanoic acid + CoA <=> AMP + Palmitoyl-CoA + Diphosphate (R01280, EC 6.2.1.3). Catalysed by long-chain-fatty-acid---CoA ligase: fadD (PNIG_b0678).
  Hexadecanoyl-[acp] => 3-Oxostearoyl-[acp]. Hexadecanoyl-[acp] + Malonyl-[acyl-carrier protein] <=> 3-Oxostearoyl-[acp] + Acyl-carrier protein + CO2 (R07762, EC 2.3.1.179, 2.3.1.41). Catalysed by 3-oxoacyl-[acyl-carrier-protein] synthase I: fabB; 3-oxoacyl-[acyl-carrier-protein] synthase II: fabF.
  3-Oxostearoyl-[acp] => (3R)-3-Hydroxyoctadecanoyl-[acyl-carrier protein]. 3-Oxostearoyl-[acp] + NADPH + H+ <=> (3R)-3-Hydroxyoctadecanoyl-[acyl-carrier protein] + NADP+ (R07763, EC 1.1.1.100). Catalysed by 3-oxoacyl-[acyl-carrier protein] reductase: PNIG_a1054, fabG.
  (3R)-3-Hydroxyoctadecanoyl-[acyl-carrier protein] => (2E)-Octadecenoyl-[acp]. (3R)-3-Hydroxyoctadecanoyl-[acyl-carrier protein] <=> (2E)-Octadecenoyl-[acp] + H2O (R07764, EC 2.3.1.-, 4.2.1.-). Catalysed by 3-hydroxyacyl-[acyl-carrier-protein] dehydratase: fabZ.
  Links Stearoyl-CoA and Oleoyl-CoA. Stearoyl-CoA + 2 Ferrocytochrome b5 + Oxygen + 2 H+ <=> Oleoyl-CoA + 2 Ferricytochrome b5 + 2 H2O (R02222, EC 1.14.19.1). Catalysed by stearoyl-CoA desaturase (Delta-9 desaturase): desC (PNIG_a3676).
  Links Stearoyl-CoA and Oleoyl-CoA. Stearoyl-CoA + NADPH + H+ + Oxygen <=> Oleoyl-CoA + NADP+ + 2 H2O (R12048, EC 1.14.19.-). Catalysed by NADPH-dependent stearoyl-CoA 9-desaturase: PNIG_a1690; stearoyl-CoA 9-desaturase NADPH oxidoreductase: PNIG_a1688.

The pathway described above: Fatty acid metabolism - Pseudoalteromonas nigrifaciens
KEGG pathway png01212
Class: Pathway map

[Modules complete in this genome]
  beta-Oxidation, acyl-CoA synthesis (M00086)
  Fatty acid biosynthesis, initiation (M00082)
  Fatty acid biosynthesis, elongation (M00083)
  beta-Oxidation (M00087)

[Related pathways]
  Citrate cycle (TCA cycle)
